2-Oxocarboxylic acid metabolism - Cupriavidus gilardii
KEGG pathway cgd01210
Organism: Cupriavidus gilardii (Prokaryotes > Bacteria > Betaproteobacteria > Cupriavidus)
The steps and any description are KEGG's general ones. This genome's genes are matched to them by orthology.
Class: Pathway map

[Valine/isoleucine biosynthesis, pyruvate => valine / 2-oxobutanoate => isoleucine (module M00019, complete in this genome)]
1. Pyruvate => (S)-2-Acetolactate. (S)-2-Acetolactate + CO2 <=> 2 Pyruvate (R00226, EC 2.2.1.6). Catalysed by acetolactate synthase I/II/III large subunit: ilvG (CR3_0845), ilvB (CR3_3232), ilvB (CR3_3550); acetolactate synthase I/III small subunit: ilvN (CR3_0846).
2. (S)-2-Acetolactate <=> 3-Hydroxy-3-methyl-2-oxobutanoic acid (R05071, EC 1.1.1.86). Catalysed by ketol-acid reductoisomerase: ilvC (CR3_0847).
3. 3-Hydroxy-3-methyl-2-oxobutanoic acid => (R)-2,3-Dihydroxy-3-methylbutanoate. (R)-2,3-Dihydroxy-3-methylbutanoate + NADP+ <=> 3-Hydroxy-3-methyl-2-oxobutanoic acid + NADPH + H+ (R04440, EC 1.1.1.86). Catalysed by ketol-acid reductoisomerase: ilvC.
* Alternative to steps 2-3: (S)-2-Acetolactate => (R)-2,3-Dihydroxy-3-methylbutanoate. (R)-2,3-Dihydroxy-3-methylbutanoate + NADP+ <=> (S)-2-Acetolactate + NADPH + H+ (R04439, EC 1.1.1.86). Catalysed by ketol-acid reductoisomerase: ilvC.
4. (R)-2,3-Dihydroxy-3-methylbutanoate => 3-Methyl-2-oxobutanoic acid. (R)-2,3-Dihydroxy-3-methylbutanoate <=> 3-Methyl-2-oxobutanoic acid + H2O (R04441, EC 4.2.1.9). Catalysed by dihydroxy-acid dehydratase: ilvD (CR3_0421), ilvD (CR3_0422).
5. 3-Methyl-2-oxobutanoic acid <=> L-Valine. L-Valine + 2-Oxoglutarate <=> 3-Methyl-2-oxobutanoic acid + L-Glutamate (R01214, EC 2.6.1.42). Catalysed by branched-chain amino acid aminotransferase: CR3_2117.
6. New starting compound: 2-Oxobutanoate => (S)-2-Aceto-2-hydroxybutanoate. Pyruvate + 2-Oxobutanoate <=> (S)-2-Aceto-2-hydroxybutanoate + CO2 (R08648, EC 2.2.1.6). Catalysed by acetolactate synthase I/II/III large subunit: ilvG, ilvB; acetolactate synthase I/III small subunit: ilvN.
7. (S)-2-Aceto-2-hydroxybutanoate <=> (R)-3-Hydroxy-3-methyl-2-oxopentanoate (R05069, EC 1.1.1.86). Catalysed by ketol-acid reductoisomerase: ilvC.
8. (R)-3-Hydroxy-3-methyl-2-oxopentanoate => (R)-2,3-Dihydroxy-3-methylpentanoate. (R)-2,3-Dihydroxy-3-methylpentanoate + NADP+ <=> (R)-3-Hydroxy-3-methyl-2-oxopentanoate + NADPH + H+ (R05068, EC 1.1.1.86). Catalysed by ketol-acid reductoisomerase: ilvC.
9. (R)-2,3-Dihydroxy-3-methylpentanoate => (S)-3-Methyl-2-oxopentanoic acid. (R)-2,3-Dihydroxy-3-methylpentanoate <=> (S)-3-Methyl-2-oxopentanoic acid + H2O (R05070, EC 4.2.1.9). Catalysed by dihydroxy-acid dehydratase: ilvD.
10. (S)-3-Methyl-2-oxopentanoic acid <=> L-Isoleucine. L-Isoleucine + 2-Oxoglutarate <=> (S)-3-Methyl-2-oxopentanoic acid + L-Glutamate (R02199, EC 2.6.1.42). Catalysed by branched-chain amino acid aminotransferase: CR3_2117.

[Citrate cycle, first carbon oxidation, oxaloacetate => 2-oxoglutarate (module M00010, complete in this genome)]
1. Oxaloacetate + Acetyl-CoA => Citrate. Citrate + CoA <=> Acetyl-CoA + H2O + Oxaloacetate (R00351, EC 2.3.3.1, 2.3.3.5). Catalysed by citrate synthase: gltA (CR3_1902), CR3_3672, CR3_3910; 2-methylcitrate synthase: prpC (CR3_1237).
2. Citrate => Isocitrate. Citrate <=> cis-Aconitate + H2O (R01325, EC 4.2.1.3). Catalysed by aconitate hydratase: acnA (CR3_1912). Then: Isocitrate <=> cis-Aconitate + H2O (R01900, EC 4.2.1.3). Catalysed by aconitate hydratase: acnA. Alternatively: Citrate <=> Isocitrate (R01324, EC 4.2.1.3). Catalysed by aconitate hydratase: acnA.
3. Isocitrate => 2-Oxoglutarate. Isocitrate + NADP+ <=> Oxalosuccinate + NADPH + H+ (R01899, EC 1.1.1.42). Catalysed by isocitrate dehydrogenase: icd (CR3_2246). Then: Oxalosuccinate <=> 2-Oxoglutarate + CO2 (R00268, EC 1.1.1.42). Catalysed by isocitrate dehydrogenase: icd. Alternatively: Isocitrate + NADP+ <=> 2-Oxoglutarate + CO2 + NADPH + H+ (R00267, EC 1.1.1.42). Catalysed by isocitrate dehydrogenase: icd. Alternatively: Isocitrate + NAD+ <=> 2-Oxoglutarate + CO2 + NADH + H+ (R00709, EC 1.1.1.41). Catalysed by isocitrate dehydrogenase (NAD+): CR3_3459.

[Ornithine biosynthesis, glutamate => ornithine (module M00028, complete in this genome)]
1. L-Glutamate => N-Acetyl-L-glutamate. Acetyl-CoA + L-Glutamate <=> CoA + N-Acetyl-L-glutamate (R00259, EC 2.3.1.1). Catalysed by glutamate N-acetyltransferase / amino-acid N-acetyltransferase: argJ (CR3_2398); amino-acid N-acetyltransferase: argAB (CR3_1679).
2. N-Acetyl-L-glutamate => N-Acetyl-L-glutamate 5-phosphate. ATP + N-Acetyl-L-glutamate <=> ADP + N-Acetyl-L-glutamate 5-phosphate (R02649, EC 2.7.2.8). Catalysed by acetylglutamate kinase: argB (CR3_0120).
3. N-Acetyl-L-glutamate 5-phosphate => N-Acetyl-L-glutamate 5-semialdehyde. N-Acetyl-L-glutamate 5-semialdehyde + Orthophosphate + NADP+ <=> N-Acetyl-L-glutamate 5-phosphate + NADPH + H+ (R03443, EC 1.2.1.38). Catalysed by N-acetyl-gamma-glutamyl-phosphate reductase: argC (CR3_0127), argC (CR3_3177).
4. N-Acetyl-L-glutamate 5-semialdehyde => N-Acetylornithine. N-Acetylornithine + 2-Oxoglutarate <=> N-Acetyl-L-glutamate 5-semialdehyde + L-Glutamate (R02283, EC 2.6.1.11). Catalysed by acetylornithine/N-succinyldiaminopimelate aminotransferase: argD (CR3_2216).
5. N-Acetylornithine => L-Ornithine. N-Acetylornithine + H2O <=> Acetate + L-Ornithine (R00669, EC 3.5.1.16). Catalysed by acetylornithine deacetylase: argE (CR3_1553), argE (CR3_3224). Alternatively: N-Acetylornithine + L-Glutamate <=> L-Ornithine + N-Acetyl-L-glutamate (R02282, EC 2.3.1.35). Catalysed by glutamate N-acetyltransferase / amino-acid N-acetyltransferase: argJ.

[Leucine biosynthesis, 2-oxoisovalerate => 2-oxoisocaproate (module M00432, complete in this genome)]
1. 3-Methyl-2-oxobutanoic acid + Acetyl-CoA => alpha-Isopropylmalate. alpha-Isopropylmalate + CoA <=> Acetyl-CoA + 3-Methyl-2-oxobutanoic acid + H2O (R01213, EC 2.3.3.13). Catalysed by 2-isopropylmalate synthase: leuA (CR3_0851), leuA (CR3_3048).
2. alpha-Isopropylmalate => (2R,3S)-3-Isopropylmalate. alpha-Isopropylmalate <=> 2-Isopropylmaleate + H2O (R03968, EC 4.2.1.33). Catalysed by 3-isopropylmalate/(R)-2-methylmalate dehydratase large subunit: leuC (CR3_1900), leuC (CR3_2065), leuC (CR3_3032), leuC (CR3_3198); 3-isopropylmalate/(R)-2-methylmalate dehydratase small subunit: leuD (CR3_1899), leuD (CR3_3031), leuD (CR3_3199). Then: (2R,3S)-3-Isopropylmalate <=> 2-Isopropylmaleate + H2O (R04001, EC 4.2.1.33). Catalysed by 3-isopropylmalate/(R)-2-methylmalate dehydratase large subunit: leuC; 3-isopropylmalate/(R)-2-methylmalate dehydratase small subunit: leuD.
3. (2R,3S)-3-Isopropylmalate => 4-Methyl-2-oxopentanoate. (2R,3S)-3-Isopropylmalate + NAD+ <=> (2S)-2-Isopropyl-3-oxosuccinate + NADH + H+ (R04426, EC 1.1.1.85). Catalysed by 3-isopropylmalate dehydrogenase: leuB (CR3_1898). Then: 4-Methyl-2-oxopentanoate + CO2 <=> (2S)-2-Isopropyl-3-oxosuccinate (R01652). Non-enzymatic.

[Isoleucine biosynthesis, pyruvate => 2-oxobutanoate (module M00535, partly present)]
1. Pyruvate => (R)-2-Methylmalate. Reaction R07399. No gene is listed for this step.
2. (R)-2-Methylmalate => 2-Methylmaleate. (R)-2-Methylmalate <=> 2-Methylmaleate + H2O (R03896, EC 4.2.1.35). Catalysed by 3-isopropylmalate/(R)-2-methylmalate dehydratase large subunit: leuC; 3-isopropylmalate/(R)-2-methylmalate dehydratase small subunit: leuD.
3. 2-Methylmaleate => D-erythro-3-Methylmalate. 2-Methylmaleate + H2O <=> D-erythro-3-Methylmalate (R03898, EC 4.2.1.35). Catalysed by 3-isopropylmalate/(R)-2-methylmalate dehydratase large subunit: leuC; 3-isopropylmalate/(R)-2-methylmalate dehydratase small subunit: leuD.
4. D-erythro-3-Methylmalate => 2-Oxobutanoate. 2-Oxobutanoate + CO2 + NADH + H+ <=> D-erythro-3-Methylmalate + NAD+ (R00994, EC 1.1.1.85). Catalysed by 3-isopropylmalate dehydrogenase: leuB.

[Further reactions]
* L-Aspartate => 4-Phospho-L-aspartate. ATP + L-Aspartate <=> ADP + 4-Phospho-L-aspartate (R00480, EC 2.7.2.4). Catalysed by aspartate kinase: lysC (CR3_1006).
* 4-Phospho-L-aspartate => L-Aspartate 4-semialdehyde. L-Aspartate 4-semialdehyde + Orthophosphate + NADP+ <=> 4-Phospho-L-aspartate + NADPH + H+ (R02291, EC 1.2.1.11). Catalysed by aspartate-semialdehyde dehydrogenase: asd (CR3_1897).
* 2-Oxoglutarate <=> L-Glutamate. L-Alanine + 2-Oxoglutarate <=> Pyruvate + L-Glutamate (R00258, EC 2.6.1.2). Catalysed by alanine-synthesizing transaminase: alaA (CR3_1094).
* 2-Oxoglutarate => Succinyl-CoA. 2-Oxoglutarate + CoA + NAD+ <=> Succinyl-CoA + CO2 + NADH + H+ (R08549, EC 1.2.1.105). Catalysed by 2-oxoglutarate dehydrogenase E1 component: sucA (CR3_1655); dihydrolipoyl dehydrogenase: CR3_1608, CR3_1653, CR3_4367; 2-oxoglutarate dehydrogenase E2 component (dihydrolipoamide succinyltransferase): sucB (CR3_1654).
* 2-Oxoadipate => Glutaryl-CoA. 2-Oxoadipate + CoA + NAD+ <=> Glutaryl-CoA + CO2 + NADH + H+ (R01933, EC 1.2.1.-). Catalysed by dihydrolipoyl dehydrogenase: CR3_1608, CR3_1653, CR3_4367; 2-oxoglutarate dehydrogenase E2 component (dihydrolipoamide succinyltransferase): sucB.
* 2-Oxoadipate <=> L-2-Aminoadipate. L-2-Aminoadipate + 2-Oxoglutarate <=> 2-Oxoadipate + L-Glutamate (R01939, EC 2.6.1.39). Catalysed by 2-aminoadipate transaminase: CR3_1925.
* Pyruvate => Acetyl-CoA. Pyruvate + CoA + NAD+ <=> Acetyl-CoA + CO2 + NADH + H+ (R00209, EC 1.2.1.104). Catalysed by pyruvate dehydrogenase E1 component: aceE (CR3_1610); dihydrolipoyl dehydrogenase: CR3_1608, CR3_1653, CR3_4367; pyruvate dehydrogenase E2 component (dihydrolipoyllysine-residue acetyltransferase): aceF (CR3_1609).
* 3-Methyl-2-oxobutanoic acid => 2-Methylpropanoyl-CoA. 3-Methyl-2-oxobutanoic acid + CoA + NAD+ <=> 2-Methylpropanoyl-CoA + CO2 + NADH + H+ (R01210, EC 1.2.1.25). Catalysed by dihydrolipoyl dehydrogenase: CR3_1608, CR3_1653, CR3_4367.
* 2-Oxobutanoate <=> (S)-2-Aminobutanoate. (S)-2-Aminobutanoate + 2-Oxoglutarate <=> 2-Oxobutanoate + L-Glutamate (R10991, EC 2.6.1.42). Catalysed by branched-chain amino acid aminotransferase: CR3_2117.
* (S)-3-Methyl-2-oxopentanoic acid => (S)-2-Methylbutanoyl-CoA. (S)-3-Methyl-2-oxopentanoic acid + CoA + NAD+ <=> (S)-2-Methylbutanoyl-CoA + CO2 + NADH + H+ (R03171, EC 1.2.1.25). Catalysed by dihydrolipoyl dehydrogenase: CR3_1608, CR3_1653, CR3_4367.
* alpha-Isopropylmalate => (2R,3S)-3-Isopropylmalate. (2R,3S)-3-Isopropylmalate <=> alpha-Isopropylmalate (R10170, EC 4.2.1.33). Catalysed by 3-isopropylmalate/(R)-2-methylmalate dehydratase large subunit: leuC; 3-isopropylmalate/(R)-2-methylmalate dehydratase small subunit: leuD.
* (2R,3S)-3-Isopropylmalate => 4-Methyl-2-oxopentanoate. (2R,3S)-3-Isopropylmalate + NAD+ <=> 4-Methyl-2-oxopentanoate + CO2 + NADH + H+ (R10052, EC 1.1.1.85). Catalysed by 3-isopropylmalate dehydrogenase: leuB.
* 4-Methyl-2-oxopentanoate <=> L-Leucine. L-Leucine + 2-Oxoglutarate <=> 4-Methyl-2-oxopentanoate + L-Glutamate (R01090, EC 2.6.1.42). Catalysed by branched-chain amino acid aminotransferase: CR3_2117.
* 4-Methyl-2-oxopentanoate => 3-Methylbutanoyl-CoA. 4-Methyl-2-oxopentanoate + CoA + NAD+ <=> 3-Methylbutanoyl-CoA + CO2 + NADH + H+ (R01651, EC 1.2.1.25). Catalysed by dihydrolipoyl dehydrogenase: CR3_1608, CR3_1653, CR3_4367.
* L-Alanine <=> Pyruvate. L-Alanine + Glyoxylate <=> Pyruvate + Glycine (R00369, EC 2.6.1.-). Catalysed by 2-aminoadipate transaminase: CR3_1925.
* 2-(2'-Methylthio)ethylmalic acid <=> 3-(2'-Methylthio)ethylmalic acid (R08620, EC 4.2.1.170). Catalysed by 3-isopropylmalate/(R)-2-methylmalate dehydratase large subunit: leuC.
* Links 2-Oxo-5-methylthiopentanoic acid and Homomethionine. 2-Oxo-5-methylthiopentanoic acid + L-Amino acid <=> Homomethionine + 2-Oxo acid (R08622, EC 2.6.1.-). Catalysed by branched-chain amino acid aminotransferase: CR3_2117.
* 2-(3'-Methylthio)propylmalic acid <=> 3-(3'-Methylthio)propylmalic acid (R08624, EC 4.2.1.170). Catalysed by 3-isopropylmalate/(R)-2-methylmalate dehydratase large subunit: leuC.
* Links 2-Oxo-6-methylthiohexanoic acid and Dihomomethionine. 2-Oxo-6-methylthiohexanoic acid + L-Amino acid <=> Dihomomethionine + 2-Oxo acid (R08626, EC 2.6.1.-). Catalysed by branched-chain amino acid aminotransferase: CR3_2117.
* 2-(4'-Methylthio)butylmalic acid <=> 3-(4'-Methylthio)butylmalic acid (R08628, EC 4.2.1.170). Catalysed by 3-isopropylmalate/(R)-2-methylmalate dehydratase large subunit: leuC.
* 2-(5'-Methylthio)pentylmalic acid <=> 3-(5'-Methylthio)pentylmalic acid (R08634, EC 4.2.1.170). Catalysed by 3-isopropylmalate/(R)-2-methylmalate dehydratase large subunit: leuC.
* 2-(6'-Methylthio)hexylmalic acid <=> 3-(6'-Methylthio)hexylmalic acid (R08641, EC 4.2.1.170). Catalysed by 3-isopropylmalate/(R)-2-methylmalate dehydratase large subunit: leuC.
* 2-(7'-Methylthio)heptylmalic acid <=> 3-(7'-Methylthio)heptylmalic acid (R08645, EC 4.2.1.170). Catalysed by 3-isopropylmalate/(R)-2-methylmalate dehydratase large subunit: leuC.

[Modules complete in this genome]
* Valine/isoleucine biosynthesis, pyruvate => valine / 2-oxobutanoate => isoleucine (M00019)
* Ornithine biosynthesis, glutamate => ornithine (M00028)
* Citrate cycle, first carbon oxidation, oxaloacetate => 2-oxoglutarate (M00010)
* Citrate cycle, second carbon oxidation, 2-oxoglutarate => oxaloacetate (M00011)
* Leucine biosynthesis, 2-oxoisovalerate => 2-oxoisocaproate (M00432)
* Pyruvate oxidation, pyruvate => acetyl-CoA (M00307)
